Halomonas_RASTV1 (EnuhBlaise/Halomonas-elongata-Genome-Scale-Model): Lysine metabolism
Organism: an organism or community that the file does not name
16 reactions and 13 genes.
The model file names no subsystems; reactions are grouped by the subsystem or pathway that their identifiers have in BiGG, VMH, KEGG or MetaCyc, so a group may be only a fragment of its pathway.

1. Lysine oxygenase, EC 1.13.12.2
   L-Lysine + O2 => CO2 + H+ + H2O + 5-Aminopentanamide  (cytosol)
   Genes: fig_6666666_879901_peg_1111

2. APENTAMAH, EC 3.5.1.30
   H2O + 5-Aminopentanamide => 5-Aminopentanoate + Ammonia  (cytosol)
   Genes: fig_6666666_879901_peg_1192

3. 5-aminopentanoate:2-oxoglutarate aminotransferase, EC 2.6.1.48
   2-Oxoglutarate + 5-Aminopentanoate <=> L-Glutamate + 5-Oxopentanoate  (cytosol)
   Genes: fig_6666666_879901_peg_3566

4. 2 aminoadipate transaminase, EC 2.6.1.39
   L-Glutamate + 2 Oxoadipate <=> 2-Oxoglutarate + L 2 Aminoadipate  (cytosol)

5. D Lysine2 oxoglutarate aminotransferase
   2-Oxoglutarate + D-Lysine <=> D-Glutamate + 6-Amino-2-oxohexanoate  (cytosol)

6. PPD2CSPp spontaneous cyclization reaction
   6-Amino-2-oxohexanoate <=> H2O + Delta1-Piperideine-2-carboxylate  (cytosol)

7. L PipecolateNADP 2 oxidoreductase, EC 1.5.1.21
   H+ + NADPH + Delta1-Piperideine-2-carboxylate => NADP+ + L-Pipecolate  (cytosol)
   Genes: fig_6666666_879901_peg_491

8. L Pipecolateoxygen 1 6 oxidoreductase, EC 1.5.3.7
   O2 + L-Pipecolate => H+ + Hydrogen peroxide + 2,3,4,5-Tetrahydropyridine-2-carboxylate  (cytosol)
   Genes: fig_6666666_879901_peg_4073

9. AAPSAS, EC 1.2.1.31, 1.4.1.18
   H+ + H2O + 2,3,4,5-Tetrahydropyridine-2-carboxylate <=> L 2 Aminoadipate 6 semialdehyde  (cytosol)

10. L-aminoadipate-semialdehyde dehydrogenase (NADH), EC 1.2.1.31
   H2O + NAD+ + L 2 Aminoadipate 6 semialdehyde => 2 H+ + NADH + L 2 Aminoadipate  (cytosol)
   Genes: fig_6666666_879901_peg_4076

11. Glutarate-semialdehyde:NAD+ oxidoreductase, EC 1.2.1.20
   H2O + NAD+ + 5-Oxopentanoate => 2 H+ + NADH + Glutarate  (cytosol)
   Genes: fig_6666666_879901_peg_1224 or fig_6666666_879901_peg_2329 or fig_6666666_879901_peg_464

12. Glutaryl-CoA synthetase, EC 6.2.1.6
   ATP + CoA + Glutarate => ADP + Phosphate + Glutaryl-CoA  (cytosol)
   Genes: fig_6666666_879901_peg_3525

13. Glutaryl-CoA dehydrogenase (citosol), EC 1.3.99.7
   FAD + H+ + Glutaryl-CoA => Crotonoyl-CoA + CO2 + FADH2  (cytosol)
   Genes: fig_6666666_879901_peg_400

14. Lysine racemase, EC 5.1.1.9
   L-Lysine <=> D-Lysine  (cytosol)

15. 2 Oxoadipatelipoamde 2 oxidoreductase decarboxylating and acceptor succinylating, EC 1.2.4.2
   H+ + 2 Oxoadipate + Lipoamide => CO2 + S-Glutaryldihydrolipoamide  (cytosol)
   Genes: fig_6666666_879901_peg_3522

16. Glutaryl CoAdihydrolipoamide S succinyltransferase, EC 2.3.1.61
   CoA + S-Glutaryldihydrolipoamide => Dihydrolipoamide + Glutaryl-CoA  (cytosol)
   Genes: fig_6666666_879901_peg_3521